KBase model GCF_001190755.1: Reactions with no subsystem (part 1 of 2)
Organism: Campylobacter ureolyticus RIGS 9880
193 reactions and 148 genes.

1. palmitoyl-lipoteichoic acid synthesis (n=24), linked, glucose substituted, EC 2.4.1.52
   24 UDP-glucose + Palmitoyllipoteichoic acid (n=24), linked, unsubstituted ⇌ 24 UDP + Palmitoyllipoteichoic acid (n=24), linked, glucose substituted  (cytosol)
   Genes: CUREO_RS08295

2. FACOAL160(ISO), EC 6.2.1.3
   ATP + CoA + fa6 → PPi + AMP + fa6coa  (cytosol)
   Genes: CUREO_RS07155

3. isohexadecanoyl-1-acylglycerol-3-phosphate O-acyltransferase, EC 2.3.1.51
   fa6coa + 1-isohexadecanoyl-sn-glycerol 3-phosphate → CoA + H+ + 1,2-diisohexadecanoyl-sn-glycerol 3-phosphate  (cytosol)
   Genes: CUREO_RS02255

4. isohexadecanoyl-phosphatidate cytidylyltransferase, EC 2.7.7.41
   CTP + 1,2-diisohexadecanoyl-sn-glycerol 3-phosphate ⇌ PPi + H+ + CDP-1,2-diisohexadecanoylglycerol  (cytosol)
   Genes: CUREO_RS07070

5. isohexadecanoyl-CDPdiacylglycerol:sn-glycerol-3-phosphate 3-phosphatidyltransferase, EC 2.7.8.5
   Glycerol-3-phosphate + CDP-1,2-diisohexadecanoylglycerol ⇌ CMP + Diisohexadecanoylphosphatidylglycerophosphate  (cytosol)
   Genes: CUREO_RS04475

6. isohexadecanoyl-Phosphatidylglycerophosphate phosphohydrolase, EC 3.1.3.27
   H2O + Diisohexadecanoylphosphatidylglycerophosphate → Phosphate + H+ + Diisohexadecanoylphosphatidylglycerol  (cytosol)
   Genes: CUREO_RS02830

7. isohexadecanoyl-glycerol-3-phosphate O-acyltransferase, EC 2.3.1.15
   Glycerol-3-phosphate + fa6coa → CoA + 1-isohexadecanoyl-sn-glycerol 3-phosphate  (cytosol)
   Genes: CUREO_RS00800 and CUREO_RS07095

8. 14-methyl-pentadecanoyl-ACP:[acyl-carrier-protein] transferase, EC 2.3.1.0
   CoA + 2 H+ + 14-methyl-pentadecanoyl-ACP ⇌ fa6coa + ACP  (cytosol)
   Genes: CUREO_RS02765

9. [Acyl-carrier-protein] acetyltransferase
   CoA + Myristoyl-ACP ⇌ Myristoyl-CoA + ACP  (cytosol)
   Genes: CUREO_RS02765

10. myristoyl-glycerol-3-phosphate O-acyltransferase, EC 2.3.1.15
   Glycerol-3-phosphate + Myristoyl-CoA → CoA + 1-tetradecanoyl-sn-glycerol 3-phosphate  (cytosol)
   Genes: CUREO_RS00800 and CUREO_RS07095

11. myristoyl-1-acylglycerol-3-phosphate O-acyltransferase, EC 2.3.1.51
   H+ + Myristoyl-CoA + 1-tetradecanoyl-sn-glycerol 3-phosphate → CoA + 1,2-ditetradecanoyl-sn-glycerol 3-phosphate  (cytosol)
   Genes: CUREO_RS02255

12. stearyl-ACP:[acyl-carrier-protein] transferase, EC 2.3.1.3
   CoA + H+ + Octodecanoyl-ACP ⇌ strcoa + ACP  (cytosol)
   Genes: CUREO_RS02765

13. stearoyl-1-acylglycerol-3-phosphate O-acyltransferase, EC 2.3.1.51
   H+ + strcoa + 1-octadecanoyl-sn-glycerol 3-phosphate → CoA + 1,2-dioctadecanoyl-sn-glycerol 3-phosphate  (cytosol)
   Genes: CUREO_RS02255

14. 13-methyl-tetra-decanoyl-ACP:[acyl-carrier-protein] transferase, EC 2.3.1.0
   CoA + 2 H+ + 13-methyl-tetra-decanoyl-ACP ⇌ fa3coa + ACP  (cytosol)
   Genes: CUREO_RS02765

15. isopentadecanoyl-glycerol-3-phosphate O-acyltransferase, EC 2.3.1.15
   Glycerol-3-phosphate + fa3coa → CoA + 1-isopentadecanoyl-sn-glycerol 3-phosphate  (cytosol)
   Genes: CUREO_RS00800 and CUREO_RS07095

16. isopentadecanoyl-1-acylglycerol-3-phosphate O-acyltransferase, EC 2.3.1.51
   fa3coa + 1-isopentadecanoyl-sn-glycerol 3-phosphate → CoA + H+ + 1,2-diisopentadecanoyl-sn-glycerol 3-phosphate  (cytosol)
   Genes: CUREO_RS02255

17. isopentadecanoyl-phosphatidate cytidylyltransferase, EC 2.7.7.41
   CTP + 1,2-diisopentadecanoyl-sn-glycerol 3-phosphate ⇌ PPi + H+ + CDP-1,2-diisopentadecanoylglycerol  (cytosol)
   Genes: CUREO_RS07070

18. isopentadecanoyl-CDPdiacylglycerol:sn-glycerol-3-phosphate 3-phosphatidyltransferase, EC 2.7.8.5
   Glycerol-3-phosphate + CDP-1,2-diisopentadecanoylglycerol ⇌ CMP + Diisopentadecanoylphosphatidylglycerophosphate  (cytosol)
   Genes: CUREO_RS04475

19. isopentadecanoyl-Phosphatidylglycerophosphate phosphohydrolase, EC 3.1.3.27
   H2O + Diisopentadecanoylphosphatidylglycerophosphate → Phosphate + H+ + Diisopentadecanoylphosphatidylglycerol  (cytosol)
   Genes: CUREO_RS02830

20. 2-methylbutanoyl-CoA:[acyl-carrier-protein] transferase, EC 2.3.1.0
   2-Methylbutyryl-CoA + ACP ⇌ CoA + H+ + 2-methylbutyryl-ACP  (cytosol)
   Genes: CUREO_RS02765

21. 4-methyl-3-oxo-hexanoyl-ACP:malonyl-[acyl-carrier-protein] C-acyltransferase (decarboxylating), EC 2.3.1.0
   Malonyl-acyl-carrierprotein- + 2-methylbutyryl-ACP → CO2 + ACP + 4-methyl-3-oxo-hexanoyl-ACP  (cytosol)
   Genes: CUREO_RS00805 and CUREO_RS00820

22. 2-methylpropionyl-CoA:[acyl-carrier-protein] transferase, EC 2.3.1.0
   Isobutyryl-CoA + ACP ⇌ CoA + H+ + isobutyryl-ACP  (cytosol)
   Genes: CUREO_RS02765

23. 2-methylpropionyl-ACP:malonyl-[acyl-carrier-protein] C-acyltransferase (decarboxylating), EC 2.3.1.0
   Malonyl-acyl-carrierprotein- + isobutyryl-ACP → CO2 + ACP + 4-methyl-3-oxo-pentanoyl-ACP  (cytosol)
   Genes: CUREO_RS00805 and CUREO_RS00820

24. 14-methyl-hexa-decanoyl-ACP:[acyl-carrier-protein] transferase, EC 2.3.1.0
   CoA + 2 H+ + 14-methyl-hexa-decanoyl-ACP ⇌ fa12coa + ACP  (cytosol)
   Genes: CUREO_RS02765

25. anteisoheptadecanoyl-1-acylglycerol-3-phosphate O-acyltransferase, EC 2.3.1.51
   fa12coa + 1-anteisoheptadecanoyl-sn-glycerol 3-phosphate → CoA + H+ + 1,2-dianteisoheptadecanoyl-sn-glycerol 3-phosphate  (cytosol)
   Genes: CUREO_RS02255

26. anteisoheptadecanoyl-phosphatidate cytidylyltransferase, EC 2.7.7.41
   CTP + 1,2-dianteisoheptadecanoyl-sn-glycerol 3-phosphate ⇌ PPi + H+ + CDP-1,2-dianteisoheptadecanoylglycerol  (cytosol)
   Genes: CUREO_RS07070

27. anteisoheptadecanoyl-CDPdiacylglycerol:sn-glycerol-3-phosphate 3-phosphatidyltransferase, EC 2.7.8.5
   Glycerol-3-phosphate + CDP-1,2-dianteisoheptadecanoylglycerol ⇌ CMP + Dianteisoheptadecanoylphosphatidylglycerophosphate  (cytosol)
   Genes: CUREO_RS04475

28. anteisoheptadecanoyl-Phosphatidylglycerophosphate phosphohydrolase, EC 3.1.3.27
   H2O + Dianteisoheptadecanoylphosphatidylglycerophosphate → Phosphate + H+ + Dianteisoheptadecanoylphosphatidylglycerol  (cytosol)
   Genes: CUREO_RS02830

29. anteisoheptadecanoyl-cardiolipin synthase
   2 Dianteisoheptadecanoylphosphatidylglycerol → Glycerol + Anteisoheptadecanoylcardiolipin (B. subtilis)  (cytosol)

30. GramNegativeBiomass auto biomass
   35.5403 H2O + 40.1102 ATP + 0.00309647 NAD + 0.00309647 NADP + 0.00309647 CoA + 0.00309647 FAD + 0.00309647 Pyridoxal phosphate + 0.00309647 S-Adenosyl-L-methionine + 0.219088 L-Glutamate + 0.00309647 Heme + 0.00309647 Mn2+ + 0.50987 Glycine + 0.00309647 Zn2+ + 0.427934 L-Alanine + 0.135407 GTP + 0.285438 L-Lysine + 0.200831 L-Aspartate + 0.00309647 GSH + 0.00309647 Sulfate + 0.246697 L-Arginine + 0.0841036 CTP + 0.219088 L-Glutamine + 0.179456 L-Serine + 0.00309647 TPP + 0.00309647 Cu2+ + 0.127801 L-Methionine + 0.0908319 UTP + 0.00309647 Ca2+ + 0.0472019 L-Tryptophan + 0.154519 L-Phenylalanine + 0.120677 L-Tyrosine + 0.0761465 L-Cysteine + 0.00309647 Tetrahydrofolate + 0.00309647 Cl- + 0.375389 L-Leucine + 0.0226901 dATP + 0.00309647 Putrescine + 0.0792636 L-Histidine + 0.184355 L-Proline + 0.200831 L-Asparagine + 0.00309647 Co2+ + 0.352233 L-Valine + 0.211073 L-Threonine + 0.00309647 Calomide + 0.00309647 10-Formyltetrahydrofolate + 0.00309647 K+ + 0.00309647 Riboflavin + 0.00935808 dGTP + 0.00309647 Mg + 0.00309647 Spermidine + 0.241799 L-Isoleucine + 0.00309647 5-Methyltetrahydrofolate + 0.00935808 dCTP + 0.0226901 TTP + 0.00309647 Siroheme + 0.0250106 Bactoprenyl diphosphate + 0.00309647 Fe2+ + 0.00309647 fe3 + 0.00309647 ACP + 0.00309647 2-Demethylmenaquinone 8 + 0.0250106 core oligosaccharide lipid A + 0.00309647 Menaquinone 8 + 0.010648 phosphatidylethanolamine dioctadecanoyl + 0.010648 Phosphatidylglycerol dioctadecanoyl + 0.00309647 Ubiquinone-8 + 0.0250106 Peptidoglycan polymer (n subunits) + 0.010648 Diisoheptadecanoylphosphatidylethanolamine + 0.010648 Dianteisoheptadecanoylphosphatidylethanolamine + 0.010648 Diisoheptadecanoylphosphatidylglycerol + 0.010648 Dianteisoheptadecanoylphosphatidylglycerol + 0.010648 Stearoylcardiolipin (B. subtilis) + 0.010648 Isoheptadecanoylcardiolipin (B. subtilis) + 0.010648 Anteisoheptadecanoylcardiolipin (B. subtilis) + Protein biosynthesis + DNA replication + RNA transcription → 40 ADP + 39.9969 Phosphate + 0.484615 PPi + 40 H+ + 0.00309647 Dimethylbenzimidazole + 0.00309647 Cobinamide + Biomass + 0.00309647 apo-ACP + 0.0250106 Peptidoglycan polymer (n-1 subunits)  (cytosol)

31. Peptidoglycan subunit synthesis
   Undecaprenyl-diphospho-N-acetylmuramoyl--N-acetylglucosamine-L-ala-D-glu-meso-2-6-diaminopimeloyl-D-ala-D-ala + Peptidoglycan polymer (n-1 subunits) ⇌ Bactoprenyl diphosphate + Peptidoglycan polymer (n subunits)  (cytosol)
   Genes: CUREO_RS02925 and CUREO_RS07660 and CUREO_RS03070

32. anteisoheptadecanoyl-CDPdiacylglycerol-serine O-phosphatidyltransferase, EC 2.7.8.8
   L-Serine + CDP-1,2-dianteisoheptadecanoylglycerol → CMP + 2 H+ + Dianteisoheptadecanoylphosphatidylserine  (cytosol)

33. anteisoheptadecanoyl-phosphatidylserine decarboxylase, EC 4.1.1.65
   2 H+ + Dianteisoheptadecanoylphosphatidylserine → CO2 + Dianteisoheptadecanoylphosphatidylethanolamine  (cytosol)

34. anteisoheptadecanoyl-glycerol-3-phosphate O-acyltransferase, EC 2.3.1.15
   Glycerol-3-phosphate + fa12coa → CoA + 1-anteisoheptadecanoyl-sn-glycerol 3-phosphate  (cytosol)
   Genes: CUREO_RS00800 and CUREO_RS07095

35. 12-methyl-tetra-decanoyl-ACP:[acyl-carrier-protein] transferase, EC 2.3.1.0
   CoA + 2 H+ + 12-methyl-tetra-decanoyl-ACP ⇌ fa4coa + ACP  (cytosol)
   Genes: CUREO_RS02765

36. anteisopentadecanoyl-glycerol-3-phosphate O-acyltransferase, EC 2.3.1.15
   Glycerol-3-phosphate + fa4coa → CoA + 1-anteisopentadecanoyl-sn-glycerol 3-phosphate  (cytosol)
   Genes: CUREO_RS00800 and CUREO_RS07095

37. anteisopentadecanoyl-1-acylglycerol-3-phosphate O-acyltransferase, EC 2.3.1.51
   fa4coa + 1-anteisopentadecanoyl-sn-glycerol 3-phosphate → CoA + H+ + 1,2-dianteisopentadecanoyl-sn-glycerol 3-phosphate  (cytosol)
   Genes: CUREO_RS02255

38. anteisopentadecanoyl-phosphatidate cytidylyltransferase, EC 2.7.7.41
   CTP + 1,2-dianteisopentadecanoyl-sn-glycerol 3-phosphate ⇌ PPi + H+ + CDP-1,2-dianteisopentadecanoylglycerol  (cytosol)
   Genes: CUREO_RS07070

39. anteisopentadecanoyl-CDPdiacylglycerol:sn-glycerol-3-phosphate 3-phosphatidyltransferase, EC 2.7.8.5
   Glycerol-3-phosphate + CDP-1,2-dianteisopentadecanoylglycerol ⇌ CMP + Dianteisopentadecanoylphosphatidylglycerophosphate  (cytosol)
   Genes: CUREO_RS04475

40. anteisopentadecanoyl-Phosphatidylglycerophosphate phosphohydrolase, EC 3.1.3.27
   H2O + Dianteisopentadecanoylphosphatidylglycerophosphate → Phosphate + H+ + Dianteisopentadecanoylphosphatidylglycerol  (cytosol)
   Genes: CUREO_RS02830

41. 12-methyl-tridecanoyl-ACP:[acyl-carrier-protein] transferase, EC 2.3.1.0
   CoA + 2 H+ + 12-methyl-tridecanoyl-ACP ⇌ fa1coa + ACP  (cytosol)
   Genes: CUREO_RS02765

42. isotetradecanoyl-1-acylglycerol-3-phosphate O-acyltransferase, EC 2.3.1.51
   fa1coa + 1-isotetradecanoyl-sn-glycerol 3-phosphate → CoA + H+ + 1,2-diisotetradecanoyl-sn-glycerol 3-phosphate  (cytosol)
   Genes: CUREO_RS02255

43. isotetradecanoyl-phosphatidate cytidylyltransferase, EC 2.7.7.41
   CTP + 1,2-diisotetradecanoyl-sn-glycerol 3-phosphate ⇌ PPi + H+ + CDP-1,2-diisotetradecanoylglycerol  (cytosol)
   Genes: CUREO_RS07070

44. isotetradecanoyl-CDPdiacylglycerol:sn-glycerol-3-phosphate 3-phosphatidyltransferase, EC 2.7.8.5
   Glycerol-3-phosphate + CDP-1,2-diisotetradecanoylglycerol ⇌ CMP + Diisotetradecanoylphosphatidylglycerophosphate  (cytosol)
   Genes: CUREO_RS04475

45. isotetradecanoyl-Phosphatidylglycerophosphate phosphohydrolase, EC 3.1.3.27
   H2O + Diisotetradecanoylphosphatidylglycerophosphate → Phosphate + H+ + Diisotetradecanoylphosphatidylglycerol  (cytosol)
   Genes: CUREO_RS02830

46. isotetradecanoyl-glycerol-3-phosphate O-acyltransferase, EC 2.3.1.15
   Glycerol-3-phosphate + fa1coa → CoA + 1-isotetradecanoyl-sn-glycerol 3-phosphate  (cytosol)
   Genes: CUREO_RS00800 and CUREO_RS07095

47. 15-methyl-hexa-decanoyl-ACP:[acyl-carrier-protein] transferase, EC 2.3.1.0
   CoA + 2 H+ + 15-methyl-hexa-decanoyl-ACP ⇌ fa11coa + ACP  (cytosol)
   Genes: CUREO_RS02765

48. isoheptadecanoyl-glycerol-3-phosphate O-acyltransferase, EC 2.3.1.15
   Glycerol-3-phosphate + fa11coa → CoA + 1-isoheptadecanoyl-sn-glycerol 3-phosphate  (cytosol)
   Genes: CUREO_RS00800 and CUREO_RS07095

49. isoheptadecanoyl-1-acylglycerol-3-phosphate O-acyltransferase, EC 2.3.1.51
   fa11coa + 1-isoheptadecanoyl-sn-glycerol 3-phosphate → CoA + H+ + 1,2-diisoheptadecanoyl-sn-glycerol 3-phosphate  (cytosol)
   Genes: CUREO_RS02255

50. isoheptadecanoyl-phosphatidate cytidylyltransferase, EC 2.7.7.41
   CTP + 1,2-diisoheptadecanoyl-sn-glycerol 3-phosphate ⇌ PPi + H+ + CDP-1,2-diisoheptadecanoylglycerol  (cytosol)
   Genes: CUREO_RS07070

51. isoheptadecanoyl-CDPdiacylglycerol:sn-glycerol-3-phosphate 3-phosphatidyltransferase, EC 2.7.8.5
   Glycerol-3-phosphate + CDP-1,2-diisoheptadecanoylglycerol ⇌ CMP + Diisoheptadecanoylphosphatidylglycerophosphate  (cytosol)
   Genes: CUREO_RS04475

52. isoheptadecanoyl-Phosphatidylglycerophosphate phosphohydrolase, EC 3.1.3.27
   H2O + Diisoheptadecanoylphosphatidylglycerophosphate → Phosphate + H+ + Diisoheptadecanoylphosphatidylglycerol  (cytosol)
   Genes: CUREO_RS02830

53. isoheptadecanoyl-cardiolipin synthase
   2 Diisoheptadecanoylphosphatidylglycerol → Glycerol + Isoheptadecanoylcardiolipin (B. subtilis)  (cytosol)

54. isoheptadecanoyl-CDPdiacylglycerol-serine O-phosphatidyltransferase, EC 2.7.8.8
   L-Serine + CDP-1,2-diisoheptadecanoylglycerol → CMP + 2 H+ + Diisoheptadecanoylphosphatidylserine  (cytosol)

55. isoheptadecanoyl-phosphatidylserine decarboxylase, EC 4.1.1.65
   2 H+ + Diisoheptadecanoylphosphatidylserine → CO2 + Diisoheptadecanoylphosphatidylethanolamine  (cytosol)

56. 3-methylbutanoyl-CoA:[acyl-carrier-protein] transferase, EC 2.3.1.0
   Isovaleryl-CoA + ACP ⇌ CoA + H+ + isovaleryl-ACP  (cytosol)
   Genes: CUREO_RS02765

57. 3-methylbutanoyl-ACP:malonyl-[acyl-carrier-protein] C-acyltransferase (decarboxylating), EC 2.3.1.0
   Malonyl-acyl-carrierprotein- + isovaleryl-ACP → CO2 + ACP + 5-methyl-3-oxo-hexanoyl-ACP  (cytosol)
   Genes: CUREO_RS00805 and CUREO_RS00820

58. 5-methyl-3-oxo-hexanoyl-ACP:NADP+ oxidoreductase, EC 1.1.1.0
   NADPH + H+ + 5-methyl-3-oxo-hexanoyl-ACP ⇌ NADP + 5-methyl-3-hydroxy-hexanoyl-ACP  (cytosol)
   Genes: CUREO_RS04960 and CUREO_RS00810 and CUREO_RS04470

59. 5-methyl-3-hydroxy-hexanoyl-ACP hydro-lyase, EC 4.2.1.0
   5-methyl-3-hydroxy-hexanoyl-ACP → H2O + 5-methyl-trans-hex-2-enoyl-ACP  (cytosol)

60. 5-methyl-trans-hex-2-enoyl-ACP:NAD+ oxidoreductase (A-specific), EC 1.3.1.0
   NADH + H+ + 5-methyl-trans-hex-2-enoyl-ACP → NAD + 5-methyl-hexanoyl-ACP  (cytosol)
   Genes: CUREO_RS06895

61. 5-methyl-hexanoyl-ACP:malonyl-[acyl-carrier-protein] C-acyltransferase (decarboxylating), EC 2.3.1.0
   Malonyl-acyl-carrierprotein- + 5-methyl-hexanoyl-ACP → CO2 + ACP + 7-methyl-3-oxo-octanoyl-ACP  (cytosol)
   Genes: CUREO_RS00805 and CUREO_RS00820

62. 7-methyl-3-oxo-octanoyl-ACP:NADP+ oxidoreductase, EC 1.1.1.0
   NADPH + H+ + 7-methyl-3-oxo-octanoyl-ACP ⇌ NADP + 7-methyl-3-hydroxy-octanoyl-ACP  (cytosol)
   Genes: CUREO_RS04960 and CUREO_RS00810 and CUREO_RS04470

63. 7-methyl-3-hydroxy-octanoyl-ACP hydro-lyase, EC 4.2.1.0
   7-methyl-3-hydroxy-octanoyl-ACP → H2O + 7-methyl-trans-oct-2-enoyl-ACP  (cytosol)

64. 7-methyl-trans-oct-2-enoyl-ACP:NAD+ oxidoreductase (A-specific), EC 1.3.1.0
   NADH + H+ + 7-methyl-trans-oct-2-enoyl-ACP → NAD + 7-methyl-octanoyl-ACP  (cytosol)
   Genes: CUREO_RS06895

65. 7-methyl-octanoyl-ACP:malonyl-[acyl-carrier-protein] C-acyltransferase (decarboxylating), EC 2.3.1.0
   Malonyl-acyl-carrierprotein- + 7-methyl-octanoyl-ACP → CO2 + ACP + 9-methyl-3-oxo-decanoyl-ACP  (cytosol)
   Genes: CUREO_RS00805 and CUREO_RS00820

66. 9-methyl-3-oxo-decanoyl-ACP:NADP+ oxidoreductase, EC 1.1.1.0
   NADPH + H+ + 9-methyl-3-oxo-decanoyl-ACP ⇌ NADP + 9-methyl-3-hydroxy-decanoyl-ACP  (cytosol)
   Genes: CUREO_RS04960 and CUREO_RS00810 and CUREO_RS04470

67. 9-methyl-3-hydroxy-decanoyl-ACP hydro-lyase, EC 4.2.1.0
   9-methyl-3-hydroxy-decanoyl-ACP → H2O + 9-methyl-trans-dec-2-enoyl-ACP  (cytosol)

68. 9-methyl-trans-dec-2-enoyl-ACP:NAD+ oxidoreductase (A-specific), EC 1.3.1.0
   NADH + H+ + 9-methyl-trans-dec-2-enoyl-ACP → NAD + 9-methyl-decanoyl-ACP  (cytosol)
   Genes: CUREO_RS06895

69. 9-methyl-decanoyl-ACP:malonyl-[acyl-carrier-protein] C-acyltransferase (decarboxylating), EC 2.3.1.0
   Malonyl-acyl-carrierprotein- + 9-methyl-decanoyl-ACP → CO2 + ACP + 11-methyl-3-oxo-dodecanoyl-ACP  (cytosol)
   Genes: CUREO_RS00805 and CUREO_RS00820

70. 11-methyl-3-oxo-dodecanoyl-ACP:NADP+ oxidoreductase, EC 1.1.1.0
   NADPH + H+ + 11-methyl-3-oxo-dodecanoyl-ACP ⇌ NADP + 11-methyl-3-hydroxy-dodecanoyl-ACP  (cytosol)
   Genes: CUREO_RS04960 and CUREO_RS00810 and CUREO_RS04470

71. 11-methyl-3-hydroxy-dodecanoyl-ACP hydro-lyase, EC 4.2.1.0
   11-methyl-3-hydroxy-dodecanoyl-ACP → H2O + 11-methyl-trans-dodec-2-enoyl-ACP  (cytosol)

72. 11-methyl-trans-dodec-2-enoyl-ACP:NAD+ oxidoreductase (A-specific), EC 1.3.1.0
   NADH + H+ + 11-methyl-trans-dodec-2-enoyl-ACP → NAD + 11-methyl-dodecanoyl-ACP  (cytosol)
   Genes: CUREO_RS06895

73. 11-methyl-dodecanoyl-ACP:malonyl-[acyl-carrier-protein] C-acyltransferase (decarboxylating), EC 2.3.1.0
   Malonyl-acyl-carrierprotein- + 11-methyl-dodecanoyl-ACP → CO2 + ACP + 13-methyl-3-oxo-tetra-decanoyl-ACP  (cytosol)
   Genes: CUREO_RS00805 and CUREO_RS00820

74. 13-methyl-3-oxo-tetra-decanoyl-ACP:NADP+ oxidoreductase, EC 1.1.1.0
   NADPH + H+ + 13-methyl-3-oxo-tetra-decanoyl-ACP ⇌ NADP + 13-methyl-3-hydroxy-tetra-decanoyl-ACP  (cytosol)
   Genes: CUREO_RS04960 and CUREO_RS00810 and CUREO_RS04470

75. 13-methyl-3-hydroxy-tetra-decanoyl-ACP hydro-lyase, EC 4.2.1.0
   13-methyl-3-hydroxy-tetra-decanoyl-ACP → H2O + 13-methyl-trans-tetra-dec-2-enoyl-ACP  (cytosol)

76. 13-methyl-trans-tetra-dec-2-enoyl-ACP:NAD+ oxidoreductase (A-specific), EC 1.3.1.0
   NADH + H+ + 13-methyl-trans-tetra-dec-2-enoyl-ACP → NAD + 13-methyl-tetra-decanoyl-ACP  (cytosol)
   Genes: CUREO_RS06895

77. 13-methyl-tetra-decanoyl-ACP:malonyl-[acyl-carrier-protein] C-acyltransferase (decarboxylating), EC 2.3.1.0
   Malonyl-acyl-carrierprotein- + 13-methyl-tetra-decanoyl-ACP → CO2 + ACP + 15-methyl-3-oxo-hexa-decanoyl-ACP  (cytosol)
   Genes: CUREO_RS00805 and CUREO_RS00820

78. 15-methyl-3-oxo-hexa-decanoyl-ACP:NADP+ oxidoreductase, EC 1.1.1.0
   NADPH + H+ + 15-methyl-3-oxo-hexa-decanoyl-ACP ⇌ NADP + 15-methyl-3-hydroxy-hexa-decanoyl-ACP  (cytosol)
   Genes: CUREO_RS04960 and CUREO_RS00810 and CUREO_RS04470

79. 15-methyl-3-hydroxy-hexa-decanoyl-ACP hydro-lyase, EC 4.2.1.0
   15-methyl-3-hydroxy-hexa-decanoyl-ACP → H2O + 15-methyl-trans-hexa-dec-2-enoyl-ACP  (cytosol)

80. 15-methyl-trans-hexa-dec-2-enoyl-ACP:NAD+ oxidoreductase (A-specific), EC 1.3.1.0
   NADH + H+ + 15-methyl-trans-hexa-dec-2-enoyl-ACP → NAD + 15-methyl-hexa-decanoyl-ACP  (cytosol)
   Genes: CUREO_RS06895

81. 4-methyl-3-oxo-pentanoyl-ACP:NADP+ oxidoreductase, EC 1.1.1.0
   NADPH + H+ + 4-methyl-3-oxo-pentanoyl-ACP ⇌ NADP + 4-methyl-3-hydroxy-pentanoyl-ACP  (cytosol)
   Genes: CUREO_RS04960 and CUREO_RS00810 and CUREO_RS04470

82. 4-methyl-3-oxo-hexanoyl-ACP:NADP+ oxidoreductase, EC 1.1.1.0
   NADPH + H+ + 4-methyl-3-oxo-hexanoyl-ACP ⇌ NADP + 4-methyl-3-hydroxy-hexanoyl-ACP  (cytosol)
   Genes: CUREO_RS04960 and CUREO_RS00810 and CUREO_RS04470

83. 4-methyl-3-hydroxy-hexanoyl-ACP hydro-lyase, EC 4.2.1.0
   4-methyl-3-hydroxy-hexanoyl-ACP → H2O + 4-methyl-trans-hex-2-enoyl-ACP  (cytosol)

84. 4-methyl-trans-hex-2-enoyl-ACP:NAD+ oxidoreductase (A-specific), EC 1.3.1.0
   NADH + H+ + 4-methyl-trans-hex-2-enoyl-ACP → NAD + 4-methyl-hexanoyl-ACP  (cytosol)
   Genes: CUREO_RS06895

85. 4-methyl-hexanoyl-ACP:malonyl-[acyl-carrier-protein] C-acyltransferase (decarboxylating), EC 2.3.1.0
   Malonyl-acyl-carrierprotein- + 4-methyl-hexanoyl-ACP → CO2 + ACP + 6-methyl-3-oxo-octanoyl-ACP  (cytosol)
   Genes: CUREO_RS00805 and CUREO_RS00820

86. 6-methyl-3-oxo-octanoyl-ACP:NADP+ oxidoreductase, EC 1.1.1.0
   NADPH + H+ + 6-methyl-3-oxo-octanoyl-ACP ⇌ NADP + 6-methyl-3-hydroxy-octanoyl-ACP  (cytosol)
   Genes: CUREO_RS04960 and CUREO_RS00810 and CUREO_RS04470

87. 6-methyl-3-hydroxy-octanoyl-ACP hydro-lyase, EC 4.2.1.0
   6-methyl-3-hydroxy-octanoyl-ACP → H2O + 6-methyl-trans-oct-2-enoyl-ACP  (cytosol)

88. 6-methyl-trans-oct-2-enoyl-ACP:NAD+ oxidoreductase (A-specific), EC 1.3.1.0
   NADH + H+ + 6-methyl-trans-oct-2-enoyl-ACP → NAD + 6-methyl-octanoyl-ACP  (cytosol)
   Genes: CUREO_RS06895

89. 6-methyl-octanoyl-ACP:malonyl-[acyl-carrier-protein] C-acyltransferase (decarboxylating), EC 2.3.1.0
   Malonyl-acyl-carrierprotein- + 6-methyl-octanoyl-ACP → CO2 + ACP + 8-methyl-3-oxo-decanoyl-ACP  (cytosol)
   Genes: CUREO_RS00805 and CUREO_RS00820

90. 8-methyl-3-oxo-decanoyl-ACP:NADP+ oxidoreductase, EC 1.1.1.0
   NADPH + H+ + 8-methyl-3-oxo-decanoyl-ACP ⇌ NADP + 8-methyl-3-hydroxy-decanoyl-ACP  (cytosol)
   Genes: CUREO_RS04960 and CUREO_RS00810 and CUREO_RS04470

91. 8-methyl-3-hydroxy-decanoyl-ACP hydro-lyase, EC 4.2.1.0
   8-methyl-3-hydroxy-decanoyl-ACP → H2O + 8-methyl-trans-dec-2-enoyl-ACP  (cytosol)